One subsystem of AGORA2 Escherichia coli KTE203, a genome-scale metabolic model of Escherichia coli KTE203, version 2.01: 5 reactions and 2 genes.

- CMP-N-acetyl-beta-neuraminate(2-) + ganglioside GM1 ⇌ CMP + GD1b + proton in the cytosol. GD1b synthase, encoded by A15G_RS14260.
- N-Acetyl-D-galactosaminyl-1,4-beta-N-acetylneuraminyl-2,3-alpha-D- galactosyl-1,4-beta-D-glucosylceramide + CMP-N-acetyl-beta-neuraminate(2-) ⇌ CMP + GD2 + proton in the cytosol. GD2 synthase, encoded by A15G_RS14260.
- CMP-N-acetyl-beta-neuraminate(2-) + GT1a ⇌ CMP + GQ1 + proton in the cytosol. GQ1 synthase, encoded by A15G_RS14260.
- CMP-N-acetyl-beta-neuraminate(2-) + N-acetylneuraminosyl-D-galactosyl-N-acetyl-D-galactosaminyl-(N-acetylneuraminosyl)-D-galactosyl-D-glucosylceramide dianion ⇌ CMP + GT1b + proton in the cytosol. GT1b synthase, encoded by A15G_RS14260.
- GT1b + Water → N-acetylneuraminate + GD1b in the cytosol. Sialidase, Cytosol (Neu2), encoded by WP_032150950.1. MetaNetX MNXR85310.

Subsystem: O-glycan degradation